Shikimate Pathway in an organism or community that the file does not name
Subsystem of Model Exported from COBRA Toolbox (emilpaulitz/PCM), a genome-scale metabolic model of an organism or community that the file does not name. It holds 7 reactions and 22 genes.

- 5-Enolpyruvyl-shikimate-3-phosphate → Orthophosphate + Chorismate in the chloroplast. 5-O-(1-Carboxyvinyl)-3-phosphoshikimate phosphate-lyase (chorismate-forming) (EC 4.2.3.5), no gene assigned.
- H2O, water + Phosphoenolpyruvate + Erythrose 4-phosphate ⇌ Orthophosphate + 3-Deoxy-D-arabino-heptulosonate-7-phosphate in the chloroplast. Phosphoenolpyruvate:D-erythrose-4-phosphate C-(1-carboxyvinyl)transferase (phosphate hydrolysing, 2-carboxy-2-oxoethyl-forming) (EC 2.5.1.54), encoded by LOC121981653 or LOC121985516 or LOC122001679 or LOC122005142 or LOC122005975 or LOC122009745 or LOC122014950 or lcl_NC_055994.1_prot_XP_042390205.1_3068 or lcl_NC_055995.1_prot_XP_042394950.1_3182 or lcl_NC_055999.1_prot_XP_042416001.1_526 or lcl_NC_056000.1_prot_XP_042421959.1_4561 or lcl_NC_056001.1_prot_XP_042427447.1_4381.
- 3-Deoxy-D-arabino-heptulosonate-7-phosphate → Orthophosphate + 3-Dehydroquinate in the chloroplast. 2-Dehydro-3-deoxy-D-arabino-heptonate 7-phosphate phosphate-lyase (cyclyzing) (EC 4.2.3.4), encoded by LOC122042653 or LOC122047159.
- 3-Dehydroquinate ⇌ H2O, water + 3-Dehydroshikimate in the chloroplast. 3-dehydroquinate hydro-lyase (EC 4.2.1.10), no gene assigned.
- NADPH + H+, proton + 3-Dehydroshikimate → NADP+ + Shikimate in the chloroplast. shikimate:NADP+ 3-oxidoreductase (EC 1.1.1.25, 1.1.1.282), no gene assigned.
- Adenosine 5-triphosphate + Shikimate → Adenosine 5-diphosphate + H+, proton + Shikimate 3-phosphate in the chloroplast. SA kinase (EC 2.7.1.71), encoded by LOC122027595 or LOC122029896. KEGG R02412.
- Phosphoenolpyruvate + Shikimate 3-phosphate ⇌ Orthophosphate + 5-Enolpyruvyl-shikimate-3-phosphate in the chloroplast. phosphoenolpyruvate:3-phosphoshikimate 5-O-(1-carboxyvinyl)-transferase (EC 2.5.1.19), encoded by LOC121969568 or LOC121974701 or LOC122053367 or lcl_NC_055990.1_prot_XP_042471323.1_4276 or lcl_NC_055992.1_prot_XP_042375667.1_788 or lcl_NC_055993.1_prot_XP_042381808.1_731.